Tryptophan metabolism in Gemella morbillorum
Subsystem of 29391.22 (emmamglass/PATHGENN), a genome-scale metabolic model of Gemella morbillorum. It holds 8 reactions and 8 genes.
The model file names no subsystems; reactions are grouped by the subsystem or pathway that their identifiers have in BiGG, VMH, KEGG or MetaCyc, so a group may be only a fragment of its pathway.
The model names genes by KEGG entries, such as lagg:B0E33_10030. These are probably homologs, not this organism's own genes.

1. Indole Acetamide Hydrolase, EC 3.5.1.4
   Indole-3-acetamide + H2O => Indoleacetate + NH3  (cytosol)
   Genes: lagg:B0E33_10030 or vei:Veis_0353 or gmo:NCTC11323_00329 or fbt:D770_25305

2. Indole-3-acetaldehyde:NAD+ oxidoreductase, EC 1.2.1.3
   Indoleacetaldehyde + H2O + NAD <=> NADH + 2 H+ + Indoleacetate  (cytosol)
   Genes: gmo:NCTC11323_00755

3. Arylformamidase, EC 3.5.1.9
   N-Formylkynurenine + H2O <=> L-Kynurenine + Formate + H+  (cytosol)
   Genes: smu:SMU_1172c

4. Aryl-formylamine amidohydrolase, EC 3.5.1.9
   5-Hydroxy-N-formylkynurenine + H2O <=> 5-Hydroxykynurenine + Formate + H+  (cytosol)
   Genes: smu:SMU_1172c

5. N-Formylanthranilate amidohydrolase, EC 3.5.1.9
   Formylanthranilate + H2O <=> Anthranilate + Formate + H+  (cytosol)
   Genes: smu:SMU_1172c

6. 2-Aminomuconate Aminohydrolase, EC 3.5.99.5
   o-Aminomuconate + H2O => 4-Oxalocrotonate + NH3  (cytosol)
   Genes: gms:SOIL9_56630

7. 5-Hydroxyindoleacetaldehyde:NAD+ oxidoreductase, EC 1.2.1.3
   5-Hydroxyindoleacetaldehyde + H2O + NAD <=> 5-Hydroxyindoleacetate + NADH + 2 H+  (cytosol)
   Genes: gmo:NCTC11323_00755

8. Acetyl-CoA:aralkylamine N-acetyltransferase, EC 2.3.1.87
   Serotonin + Acetyl-CoA => N-Acetylserotonin + CoA + H+  (cytosol)
   Genes: mpy:Mpsy_1118